# Metabolic pathways - Pieris rapae (cabbage white) (part 9 of 10)
KEGG pathway prap01100
Organism: Pieris rapae (cabbage white) (Eukaryotes > Animals > Insects > Lepidoptera)
Projected from a reference pathway through KEGG orthologs, so not all of it need apply to this organism.

## Further reactions
* GM2 <=> GM1. UDP-D-galactose + GM2 <=> UDP + GM1 (R05941, EC 2.4.1.62). Catalysed by ganglioside galactosyltransferase: 110996374, 110998479.
* GM3 <=> GM2. GM2 + H2O <=> GM3 + N-Acetyl-D-galactosamine (R06004, EC 3.2.1.52). Catalysed by hexosaminidase: Hexo2, 110998818, 110998819, 110998820, Hexo1.
* GD2 <=> GD1b. UDP-D-galactose + GD2 <=> UDP + GD1b (R05948, EC 2.4.1.62). Catalysed by ganglioside galactosyltransferase: 110996374, 110998479.
* GT2 <=> GT1c. UDP-D-galactose + GT2 <=> UDP + GT1c (R05953, EC 2.4.1.62). Catalysed by ganglioside galactosyltransferase: 110996374, 110998479.
* Phosphatidylethanolamine <=> Phosphatidate. Phosphatidylethanolamine + H2O <=> Ethanolamine + Phosphatidate (R02051, EC 3.1.4.4). Catalysed by phospholipase D1/2: Pld; phospholipase D3/4: 111003367.
* CDP-diacylglycerol <=> Phosphatidylglycerophosphate. CDP-diacylglycerol + sn-Glycerol 3-phosphate <=> CMP + Phosphatidylglycerophosphate (R01801, EC 2.7.8.5). Catalysed by CDP-diacylglycerol---glycerol-3-phosphate 3-phosphatidyltransferase: PGS1 (111002855).
* CDP-diacylglycerol + Phosphatidylglycerol <=> Cardiolipin. Phosphatidylglycerol + CDP-diacylglycerol <=> Cardiolipin + CMP (R02030, EC 2.7.8.41). Catalysed by cardiolipin synthase (CMP-forming): CLS (110998804).
* D-Glucose 6-phosphate <=> D-Glucose. ATP + D-Glucose <=> ADP + D-Glucose 6-phosphate (R00299, EC 2.7.1.1). Catalysed by hexokinase: 110991605, Hex-A.
* D-Glucose 6-phosphate <=> D-Glucose. D-Glucose 6-phosphate + H2O <=> D-Glucose + Orthophosphate (R00303, EC 3.1.3.9). Catalysed by glucose-6-phosphatase: G6P.
* D-Glucose 6-phosphate <=> D-Fructose 6-phosphate (R00771, EC 5.3.1.9). Catalysed by glucose-6-phosphate isomerase: Pgi.
* D-Glucose 6-phosphate <=> 1D-myo-Inositol 3-phosphate (R07324, EC 5.5.1.4). Catalysed by myo-inositol-1-phosphate synthase: Inos (110997718).
* D-Ornithine <=> 5-Amino-2-oxopentanoic acid. D-Ornithine + H2O + Oxygen <=> 5-Amino-2-oxopentanoic acid + Ammonia + Hydrogen peroxide (R02457, EC 1.4.3.3). Catalysed by D-amino-acid oxidase: Daao2.
* GA2 <=> Asialo-GM1. UDP-D-galactose + GA2 <=> UDP + Asialo-GM1 (R05956, EC 2.4.1.62). Catalysed by ganglioside galactosyltransferase: 110996374, 110998479.
* Lactosylceramide sulfate <=> Gangliotriaosylceramide-II3 sulfate. Gangliotriaosylceramide-II3 sulfate + H2O <=> Lactosylceramide sulfate + N-Acetyl-D-galactosamine (R12963, EC 3.2.1.52). Catalysed by hexosaminidase: Hexo2, 110998818, 110998819, 110998820, Hexo1.
* Glutathione <=> Cys-Gly. Glutathione + H2O <=> Cys-Gly + L-Glutamate (R00494, EC 3.4.19.13). Catalysed by gamma-glutamyltranspeptidase / glutathione hydrolase: 110995210, 110995311; gamma-glutamyltranspeptidase / glutathione hydrolase / leukotriene-C4 hydrolase: 110994541, 110995480.
* Cys-Gly <=> Glycine + L-Cysteine. Cys-Gly + H2O <=> L-Cysteine + Glycine (R00899, EC 3.4.11.1, 3.4.11.2). Catalysed by leucyl aminopeptidase: Dip-B (110995991); aminopeptidase N: 110992408, superdeath (110996973), Apn2 (111000475), 111000476, 111000481, 111001416; cytosol aminopeptidase: 110997657, S-Lap (110998160).
* Glutathione <=> (5-L-Glutamyl)-L-amino acid. Glutathione + L-Amino acid <=> Cys-Gly + (5-L-Glutamyl)-L-amino acid (R01262, EC 2.3.2.2). Catalysed by gamma-glutamyltranspeptidase / glutathione hydrolase: 110995210, 110995311; gamma-glutamyltranspeptidase / glutathione hydrolase / leukotriene-C4 hydrolase: 110994541, 110995480.
* (5-L-Glutamyl)-L-amino acid <=> 5-Oxoproline. (5-L-Glutamyl)-L-amino acid <=> 5-Oxoproline + L-Amino acid (R03749, EC 4.3.2.9). Catalysed by gamma-glutamylcyclotransferase: 111003918.
* Glutathione <=> R-S-Glutathione. RX + Glutathione <=> Halide + R-S-Glutathione (R03522, EC 2.5.1.18). Catalysed by glutathione S-transferase: 110993324, GSTd1 (110998893), 111000241, 111000244, 111001050, 111001053, 111001088, 111001295, GSTt1 (111001296), GSTd2 (111001578), 111002680, 111002681, 123689686, 123690204; prostaglandin-H2 D-isomerase / glutathione transferase: 110993924, 110993925, 110993926, 110993937, 110993939, 110993940, 111003791, 123690111.
* R-S-Glutathione <=> R-S-Cysteinylglycine. R-S-Glutathione + H2O <=> R-S-Cysteinylglycine + L-Glutamate (R03916, EC 2.3.2.2). Catalysed by gamma-glutamyltranspeptidase / glutathione hydrolase: 110995210, 110995311; gamma-glutamyltranspeptidase / glutathione hydrolase / leukotriene-C4 hydrolase: 110994541, 110995480.
* R-S-Cysteinylglycine <=> S-Substituted L-cysteine. R-S-Cysteinylglycine + H2O <=> S-Substituted L-cysteine + Glycine (R04951, EC 3.4.11.1, 3.4.11.2). Catalysed by leucyl aminopeptidase: Dip-B; aminopeptidase N: 110992408, superdeath, Apn2, 111000476, 111000481, 111001416; cytosol aminopeptidase: 110997657, S-Lap.
* Glutathione <=> 5-Oxoproline + Cys-Gly. Glutathione <=> Cys-Gly + 5-Oxoproline (R11861, EC 4.3.2.7). Catalysed by glutathione-specific gamma-glutamylcyclotransferase: 110992437, 111004354.
* Glutathione disulfide <=> Glutathione. Hydrogen peroxide + 2 Glutathione <=> Glutathione disulfide + 2 H2O (R00274, EC 1.11.1.9). Catalysed by glutathione peroxidase: Gtpx (110992621).
* Glutathione disulfide <=> Glutathione. Insulin + 2 Glutathione <=> Reduced insulin + Glutathione disulfide (R02824, EC 1.8.4.2). Catalysed by protein-disulfide reductase (glutathione): 110997338.
* Glutathione disulfide <=> Glutathione. Protein dithiol + Glutathione disulfide <=> Protein disulfide + 2 Glutathione (R03915, EC 1.8.4.2). Catalysed by protein-disulfide reductase (glutathione): 110997338.
* Glutathione disulfide <=> Glutathione. Pyrimidodiazepine + Glutathione disulfide + H2O <=> 6-Pyruvoyltetrahydropterin + 2 Glutathione (R03984, EC 1.5.4.1). Catalysed by pyrimidodiazepine synthase: 110991775, 110991776, GSTo3 (110993706).
* Glutathione disulfide <=> Glutathione. 2 Glutathione + ROOH <=> Glutathione disulfide + H2O + ROH (R12578, EC 1.11.1.27). Catalysed by peroxiredoxin 6: Prx6a.
* Paragloboside <=> IV4Gala-nLc4-Cer. UDP-D-galactose + Paragloboside <=> UDP + IV4Gala-nLc4-Cer (R11375, EC 2.4.1.228). Catalysed by lactosylceramide 4-alpha-galactosyltransferase: 111002820, 123689406.
* Dolichyl diphosphate <=> Dolichyl phosphate. Dolichyl diphosphate + H2O <=> Dolichyl phosphate + Orthophosphate (R01004, EC 3.6.1.43). Catalysed by dolichyldiphosphatase: 111002251.
* Peptide <=> L-Proline. Peptide + H2O <=> L-Proline + Peptide (R00135, EC 3.4.11.5). Catalysed by cytosol aminopeptidase: 110997657, S-Lap.
* Pyridoxal <=> Pyridoxal phosphate. Pyridoxal phosphate + H2O <=> Pyridoxal + Orthophosphate (R00173, EC 3.1.3.74). Catalysed by pyridoxal phosphate phosphatase PHOSPHO2: 110993710.
* L-Asparagine <=> L-Aspartate. L-Asparagine + H2O <=> L-Aspartate + Ammonia (R00485, EC 3.5.1.1). Catalysed by L-asparaginase / beta-aspartyl-peptidase: 111002834.
* L-Asparagine <=> L-Aspartate. ATP + L-Aspartate + L-Glutamine + H2O <=> AMP + Diphosphate + L-Asparagine + L-Glutamate (R00578, EC 6.3.5.4). Catalysed by asparagine synthase (glutamine-hydrolysing): AsnS (110998298).
* IDP <=> IMP. IDP + H2O <=> IMP + Orthophosphate (R00961, EC 3.6.1.6). Catalysed by ectonucleoside triphosphate diphosphohydrolase 5/6: NTPase; soluble calcium-activated nucleotidase 1: 110996233.
* ITP <=> IMP. ITP + H2O <=> IMP + Diphosphate (R00720, EC 3.6.1.66). Catalysed by XTP/dITP diphosphohydrolase: 110994189.
* ITP <=> IDP. ATP + IDP <=> ADP + ITP (R00722, EC 2.7.4.6). Catalysed by nucleoside-diphosphate kinase: 110994348, nmdyn-D7, 110999125, awd; adenylate/nucleoside-diphosphate kinase: 123689324.
* Ethanol <=> Acetaldehyde. Ethanol + NADP+ <=> Acetaldehyde + NADPH + H+ (R00746, EC 1.1.1.2). Catalysed by alcohol dehydrogenase (NADP+): 110993075, 110993101.
* Ethanol <=> Acetaldehyde. Ethanol + NAD+ <=> Acetaldehyde + NADH + H+ (R00754, EC 1.1.1.1). Catalysed by S-(hydroxymethyl)glutathione dehydrogenase / alcohol dehydrogenase: Fdh.
* D-Sorbitol <=> D-Fructose. D-Sorbitol + NAD+ <=> D-Fructose + NADH + H+ (R00875, EC 1.1.1.14). Catalysed by L-iditol 2-dehydrogenase: 111003581, 111003624.
* P1,P4-Bis(5'-uridyl) tetraphosphate <=> UTP. P1,P4-Bis(5'-uridyl) tetraphosphate + H2O <=> UTP + UMP (R00969, EC 3.6.1.17). Catalysed by bis(5'-nucleosidyl)-tetraphosphatase: Apf.
* Dolichyl phosphate D-mannose <=> GDP-mannose + Dolichyl phosphate. GDP-mannose + Dolichyl phosphate <=> GDP + Dolichyl phosphate D-mannose (R01009, EC 2.4.1.83). Catalysed by dolichol-phosphate mannosyltransferase: Dpm1 (110996796); dolichol-phosphate mannosyltransferase subunit 3: Dpm3 (111001020).
* D-Ribose <=> D-Ribose 5-phosphate. ATP + D-Ribose <=> ADP + D-Ribose 5-phosphate (R01051, EC 2.7.1.15). Catalysed by ribokinase: 110991339.
* ADP-ribose <=> D-Ribose 5-phosphate. ADP-ribose + H2O <=> AMP + D-Ribose 5-phosphate (R01054, EC 3.6.1.13). Catalysed by ADP-ribose diphosphatase: 110995111.
* Histamine <=> L-Histidine. L-Histidine <=> Histamine + CO2 (R01167, EC 4.1.1.22). Catalysed by histidine decarboxylase: Hdc (110995341).
* P1,P4-Bis(5'-guanosyl) tetraphosphate <=> GTP. P1,P4-Bis(5'-guanosyl) tetraphosphate + H2O <=> GTP + GMP (R01232, EC 3.6.1.17). Catalysed by bis(5'-nucleosidyl)-tetraphosphatase: Apf.
* 2-Oxosuccinamate <=> Oxaloacetate. 2-Oxosuccinamate + H2O <=> Oxaloacetate + Ammonia (R00348, EC 3.5.1.3). Catalysed by omega-amidase: 111003247.
* Acyl-[acyl-carrier protein] <=> trans-2,3-Dehydroacyl-[acyl-carrier protein]. Acyl-[acyl-carrier protein] + NADP+ <=> trans-2,3-Dehydroacyl-[acyl-carrier protein] + NADPH + H+ (R01404, EC 1.3.1.-). Catalysed by fatty acid synthase, animal type: FASN3, 110997061, 110999406, 110999413, 111001727, FASN1; mitochondrial enoyl-[acyl-carrier protein] reductase / trans-2-enoyl-CoA reductase: 110998121.
* D-Xylose <=> D-Xylonolactone. D-Xylose + NADP+ <=> D-Xylonolactone + NADPH + H+ (R01430, EC 1.1.1.179). Catalysed by dihydrodiol dehydrogenase / D-xylose 1-dehydrogenase (NADP): 111003825, 111003869.
* D-Xylose <=> Xylitol. Xylitol + NADP+ <=> D-Xylose + NADPH + H+ (R01431, EC 1.1.1.21). Catalysed by aldehyde reductase: 110995022, 110996123.
* D-Xylose <=> D-Xylulose (R01432, EC 5.3.1.5). Catalysed by xylose isomerase: 111003483.
* Deoxycytidine <=> dCMP. dCMP + H2O <=> Deoxycytidine + Orthophosphate (R01664, EC 3.1.3.5, 3.1.3.89). Catalysed by 5'-nucleotidase: Nt5b, 110994172; 5'-deoxynucleotidase: 110994376.
* Deoxycytidine <=> dCMP. ATP + Deoxycytidine <=> ADP + dCMP (R01666, EC 2.7.1.145). Catalysed by deoxynucleoside kinase: 111000809, 111002863.
* Pyridoxal <=> Pyridoxamine. Pyridoxamine + H2O + Oxygen <=> Pyridoxal + Ammonia + Hydrogen peroxide (R01710, EC 1.4.3.5). Catalysed by pyridoxamine 5'-phosphate oxidase: Pnpo.
* Pyridoxal <=> Pyridoxine. Pyridoxine + Oxygen <=> Pyridoxal + Hydrogen peroxide (R01711, EC 1.4.3.5). Catalysed by pyridoxamine 5'-phosphate oxidase: Pnpo.
* (R)-S-Lactoylglutathione <=> (R)-Lactate. (R)-S-Lactoylglutathione + H2O <=> Glutathione + (R)-Lactate (R01736, EC 3.1.2.6). Catalysed by hydroxyacylglutathione hydrolase: tzn (110996724).
* D-Sorbitol <=> alpha-D-Glucose. D-Sorbitol + NADP+ <=> alpha-D-Glucose + NADPH + H+ (R01787, EC 1.1.1.21). Catalysed by aldehyde reductase: 110995022, 110996123.
* Sedoheptulose <=> Sedoheptulose 7-phosphate. ATP + Sedoheptulose <=> ADP + Sedoheptulose 7-phosphate (R01844, EC 2.7.1.14). Catalysed by sedoheptulokinase: 111003733.
* D-Glucosamine <=> D-Glucosamine 6-phosphate. ATP + D-Glucosamine <=> ADP + D-Glucosamine 6-phosphate (R01961, EC 2.7.1.1). Catalysed by hexokinase: 110991605, Hex-A.
* Imidazole-4-acetaldehyde <=> Imidazole-4-acetate. Imidazole-4-acetaldehyde + NAD+ + H2O <=> Imidazole-4-acetate + NADH + H+ (R04065, EC 1.2.1.3). Catalysed by aldehyde dehydrogenase (NAD+): 110992247, 110997655, 111000584, 111003208, 111003209; aldehyde dehydrogenase family 7 member A1: Aldh7A1.
* N-Methylhistamine <=> Methylimidazole acetaldehyde. N-Methylhistamine + H2O + Oxygen <=> Methylimidazole acetaldehyde + Ammonia + Hydrogen peroxide (R04674, EC 1.4.3.4). Catalysed by monoamine oxidase: shps.
* Methylimidazole acetaldehyde <=> Methylimidazoleacetic acid. Methylimidazole acetaldehyde + NAD+ + H2O <=> Methylimidazoleacetic acid + NADH + H+ (R04996, EC 1.2.1.5). Catalysed by aldehyde dehydrogenase (NAD(P)+): Aldh-III.
* 5alpha-Pregnane-3,20-dione <=> Progesterone. 5alpha-Pregnane-3,20-dione + NADP+ <=> Progesterone + NADPH + H+ (R02208, EC 1.3.1.22). Catalysed by 3-oxo-5-alpha-steroid 4-dehydrogenase 3 / polyprenol reductase: 110999351.
* Arachidonate <=> Phosphatidylcholine. Phosphatidylcholine + H2O <=> 1-Acyl-sn-glycero-3-phosphocholine + Arachidonate (R01317, EC 3.1.1.4). Catalysed by secretory phospholipase A2: GXIVsPLA2, 110998909, 111000927; phospholipase B1, membrane-associated: 111004103; calcium-independent phospholipase A2: iPLA2-VIA.
* Prostaglandin D2 <=> Prostaglandin H2. Prostaglandin H2 <=> Prostaglandin D2 (R02266, EC 5.3.99.2). Catalysed by prostaglandin-H2 D-isomerase / glutathione transferase: 110993924, 110993925, 110993926, 110993937, 110993939, 110993940, 111003791, 123690111.
* Nicotinamide-beta-riboside <=> Nicotinamide. Nicotinamide-beta-riboside + Orthophosphate <=> Nicotinamide + alpha-D-Ribose 1-phosphate (R02294, EC 2.4.2.1). Catalysed by purine-nucleoside phosphorylase: 110999801.
* Nicotinamide-beta-riboside <=> Nicotinamide D-ribonucleotide. Nicotinamide D-ribonucleotide + H2O <=> Nicotinamide-beta-riboside + Orthophosphate (R02323, EC 3.1.3.5). Catalysed by 5'-nucleotidase: Nt5b, 110994172.
* Nicotinamide D-ribonucleotide <=> NAD+. ATP + Nicotinamide D-ribonucleotide <=> Diphosphate + NAD+ (R00137, EC 2.7.7.1, 2.7.7.18). Catalysed by nicotinamide mononucleotide adenylyltransferase: Nmnat.
* Nicotinamide-beta-riboside <=> Nicotinamide D-ribonucleotide. ATP + Nicotinamide-beta-riboside <=> ADP + Nicotinamide D-ribonucleotide (R02324, EC 2.7.1.22). Catalysed by nicotinamide/nicotinate riboside kinase: 111001362.
* Bilirubin <=> Bilirubin beta-diglucuronide. 2 UDP-glucuronate + Bilirubin <=> 2 UDP + Bilirubin beta-diglucuronide (R02389, EC 2.4.1.17). Catalysed by glucuronosyltransferase: UGT47A1, 110993567, Ugt2, 110995072, 110995626, UGT44A1, 110995915, 110995916, 110999237, 110999238, 110999246, 110999362, 110999365, 110999367, 111000249, 111000255, 111000256, 111001681, 111001697, 111003288, 111003289, 111003292, 111003419, 111003420, 111003436, 111003437, 123689113, 123689737, 123689950, 123689984.
* Bilirubin <=> Biliverdin. Bilirubin + NAD+ <=> Biliverdin + NADH + H+ (R02391, EC 1.3.1.24). Catalysed by biliverdin reductase / flavin reductase: 111001233.
* Bilirubin <=> Biliverdin. Bilirubin + NADP+ <=> Biliverdin + NADPH + H+ (R02393, EC 1.3.1.24). Catalysed by biliverdin reductase / flavin reductase: 111001233.
* Cysteamine <=> Hypotaurine. Cysteamine + Oxygen <=> Hypotaurine (R02467, EC 1.13.11.19). Catalysed by cysteamine dioxygenase: 110997264.
* Deoxycytidine <=> Deoxyuridine. Deoxycytidine + H2O <=> Deoxyuridine + Ammonia (R02485, EC 3.5.4.5). Catalysed by cytidine deaminase: 111003628.
* Deoxyuridine <=> dUMP. ATP + Deoxyuridine <=> ADP + dUMP (R02099, EC 2.7.1.145). Catalysed by deoxynucleoside kinase: 111000809, 111002863.
* Deoxyuridine <=> dUMP. dUMP + H2O <=> Deoxyuridine + Orthophosphate (R02102, EC 3.1.3.5, 3.1.3.89). Catalysed by 5'-nucleotidase: Nt5b, 110994172; 5'-deoxynucleotidase: 110994376.
* Deoxyuridine <=> Uracil. Deoxyuridine + Orthophosphate <=> Uracil + 2-Deoxy-D-ribose 1-phosphate (R02484, EC 2.4.2.3, 2.4.2.1). Catalysed by uridine phosphorylase: 110998462, 111001932; purine-nucleoside phosphorylase: 110999801.
* Cinnamoyl-CoA <=> trans-Cinnamate. ATP + trans-Cinnamate + CoA <=> AMP + Diphosphate + Cinnamoyl-CoA (R02255, EC 6.2.1.12). Catalysed by 4-coumarate--CoA ligase: 110996221.
* (R)-Lactaldehyde <=> Methylglyoxal. (R)-Lactaldehyde + NAD+ <=> Methylglyoxal + NADH + H+ (R02527, EC 1.1.1.79). Catalysed by glyoxylate/hydroxypyruvate reductase: 110993897.
* Prostaglandin F2alpha <=> Prostaglandin E2. Prostaglandin F2alpha + NADP+ <=> Prostaglandin E2 + NADPH + H+ (R02581, EC 1.1.1.184, 1.1.1.189). Catalysed by carbonyl reductase 1: 110991285, 110994263, 110999668, 111000886, 111001160, 111002340, 123689188, 123689621; carbonyl reductase 3: 111000882, 111000893, 111000902, 111001155, 111001245, 123689620.
* Prostaglandin E2 <=> Prostaglandin H2. Prostaglandin H2 <=> Prostaglandin E2 (R02265, EC 5.3.99.3). Catalysed by microsomal prostaglandin-E synthase 2: Su(P) (111000112); cytosolic prostaglandin-E synthase: 110992115, 110999305.
* N-Trimethyl-2-aminoethylphosphonate <=> CMP-N-trimethyl-2-aminoethylphosphonate. CTP + N-Trimethyl-2-aminoethylphosphonate <=> Diphosphate + CMP-N-trimethyl-2-aminoethylphosphonate (R02590, EC 2.7.7.15). Catalysed by choline-phosphate cytidylyltransferase: 110997124.
* CMP-N-trimethyl-2-aminoethylphosphonate <=> Diacylglyceryl-N-trimethyl-2-aminoethylphosphonate. CMP-N-trimethyl-2-aminoethylphosphonate + 1,2-Diacyl-sn-glycerol <=> CMP + Diacylglyceryl-N-trimethyl-2-aminoethylphosphonate (R04922, EC 2.7.8.2). Catalysed by choline/ethanolamine phosphotransferase: bbc.
* beta-D-Fructose 2,6-bisphosphate <=> beta-D-Fructose 6-phosphate. beta-D-Fructose 2,6-bisphosphate + H2O <=> beta-D-Fructose 6-phosphate + Orthophosphate (R02731, EC 3.1.3.46). Catalysed by 6-phosphofructo-2-kinase / fructose-2,6-biphosphatase 3: 110997702.
* beta-D-Fructose 6-phosphate <=> alpha-D-Glucose 6-phosphate. alpha-D-Glucose 6-phosphate <=> beta-D-Fructose 6-phosphate (R02740, EC 5.3.1.9). Catalysed by glucose-6-phosphate isomerase: Pgi.
* 2-Deoxy-D-ribose 1-phosphate <=> 2-Deoxy-D-ribose 5-phosphate (R02749, EC 5.4.2.7). Catalysed by phosphoglucomutase / phosphopentomutase: Pgm2a.
* 2-Deoxy-D-ribose 5-phosphate <=> D-Glyceraldehyde 3-phosphate. 2-Deoxy-D-ribose 5-phosphate <=> D-Glyceraldehyde 3-phosphate + Acetaldehyde (R01066, EC 4.1.2.4). Catalysed by deoxyribose-phosphate aldolase: Dera (111000939).
* 2-Deoxy-D-ribose 5-phosphate <=> Deoxyribose. 2-Deoxy-D-ribose 5-phosphate + ADP <=> Deoxyribose + ATP (R02750, EC 2.7.1.15). Catalysed by ribokinase: 110991339.
* P1,P4-Bis(5'-xanthosyl) tetraphosphate <=> XTP. P1,P4-Bis(5'-xanthosyl) tetraphosphate + H2O <=> XTP + Xanthosine 5'-phosphate (R02805, EC 3.6.1.17). Catalysed by bis(5'-nucleosidyl)-tetraphosphatase: Apf.
* XTP <=> Xanthosine 5'-phosphate. XTP + H2O <=> Xanthosine 5'-phosphate + Diphosphate (R02720, EC 3.6.1.66). Catalysed by XTP/dITP diphosphohydrolase: 110994189.
* 5-Hydroxyindoleacetaldehyde <=> Serotonin. Serotonin + H2O + Oxygen <=> 5-Hydroxyindoleacetaldehyde + Ammonia + Hydrogen peroxide (R02908, EC 1.4.3.4). Catalysed by monoamine oxidase: shps.
* Pantetheine <=> Pantetheine 4'-phosphate. ATP + Pantetheine <=> ADP + Pantetheine 4'-phosphate (R02971, EC 2.7.1.33). Catalysed by type II pantothenate kinase: 110995499, fbl.
* Leukotriene B4 <=> Leukotriene A4. Leukotriene A4 + H2O <=> Leukotriene B4 (R03057, EC 3.3.2.6). Catalysed by leukotriene-A4 hydrolase: 110995751.
* 3-Mercaptolactate <=> Mercaptopyruvate. 3-Mercaptolactate + NAD+ <=> Mercaptopyruvate + NADH + H+ (R03104, EC 1.1.1.27). Catalysed by L-lactate dehydrogenase: Ldh.
* 4-Trimethylammoniobutanal <=> 4-Trimethylammoniobutanoate. 4-Trimethylammoniobutanal + NAD+ + H2O <=> 4-Trimethylammoniobutanoate + NADH + H+ (R03283, EC 1.2.1.3). Catalysed by aldehyde dehydrogenase (NAD+): 110992247, 110997655, 111000584, 111003208, 111003209; aldehyde dehydrogenase family 7 member A1: Aldh7A1.
* 4-Trimethylammoniobutanoate <=> Carnitine. 4-Trimethylammoniobutanoate + 2-Oxoglutarate + Oxygen <=> Carnitine + Succinate + CO2 (R02397, EC 1.14.11.1). Catalysed by gamma-butyrobetaine dioxygenase: 110993693, Tmlh (110994511), 110994526.
* Pseudouridine <=> Pseudouridine 5'-phosphate. ATP + Pseudouridine <=> ADP + Pseudouridine 5'-phosphate (R03315, EC 2.7.1.83). Catalysed by pseudouridylate synthase / pseudouridine kinase: 111001086.
* Protein lysine <=> Procollagen 5-hydroxy-L-lysine. Protein lysine + 2-Oxoglutarate + Oxygen <=> Procollagen 5-hydroxy-L-lysine + Succinate + CO2 (R03376, EC 1.14.11.4). Catalysed by procollagen-lysine,2-oxoglutarate 5-dioxygenase, invertebrate: Plod (110995385).
* Procollagen 5-hydroxy-L-lysine <=> 5-(D-Galactosyloxy)-L-lysine-procollagen. UDP-alpha-D-galactose + Procollagen 5-hydroxy-L-lysine <=> UDP + 5-(D-Galactosyloxy)-L-lysine-procollagen (R03380, EC 2.4.1.50). Catalysed by collagen beta-1,O-galactosyltransferase: Cap-d3 (110998157).
* L-Hydroxylysine <=> 5-Phosphooxy-L-lysine. GTP + L-Hydroxylysine <=> GDP + 5-Phosphooxy-L-lysine (R03378, EC 2.7.1.81). Catalysed by hydroxylysine kinase: 111001363.
* 1-(1-Alkenyl)-sn-glycero-3-phosphoethanolamine <=> sn-Glycero-3-phosphoethanolamine. 1-(1-Alkenyl)-sn-glycero-3-phosphoethanolamine + H2O <=> Aldehyde + sn-Glycero-3-phosphoethanolamine (R03415, EC 3.3.2.2). Catalysed by alkenylglycerophosphocholine hydrolase: 111002984.
* N6,N6,N6-Trimethyl-L-lysine <=> (3S)-3-Hydroxy-N6,N6,N6-trimethyl-L-lysine. N6,N6,N6-Trimethyl-L-lysine + 2-Oxoglutarate + Oxygen <=> (3S)-3-Hydroxy-N6,N6,N6-trimethyl-L-lysine + Succinate + CO2 (R03451, EC 1.14.11.8). Catalysed by trimethyllysine dioxygenase: 110994512.
* 1D-myo-Inositol 3,4,5,6-tetrakisphosphate <=> 1D-myo-Inositol 1,3,4,5,6-pentakisphosphate. ATP + 1D-myo-Inositol 3,4,5,6-tetrakisphosphate <=> ADP + 1D-myo-Inositol 1,3,4,5,6-pentakisphosphate (R03479, EC 2.7.1.134). Catalysed by inositol-1,3,4-trisphosphate 5/6-kinase / inositol-tetrakisphosphate 1-kinase: 110991381.
* Phylloquinone <=> Vitamin K1 epoxide. Phylloquinone + Oxidized dithiothreitol + H2O <=> Vitamin K1 epoxide + Dithiothreitol (R03511, EC 1.17.4.4). Catalysed by vitamin-K-epoxide reductase (warfarin-sensitive): Vkor (111003414).
* Vitamin K1 epoxide <=> Phylloquinol. Gla protein + Vitamin K1 epoxide + H2O <=> Gla protein precursor + Phylloquinol + CO2 + Oxygen (R05144, EC 4.1.1.90). Catalysed by vitamin K-dependent gamma-carboxylase: 110993504.
* 2-Hydroxyglutarate <=> 2-Oxoglutarate. 2-Hydroxyglutarate + FAD <=> 2-Oxoglutarate + FADH2 (R03534, EC 1.1.99.2). Catalysed by 2-hydroxyglutarate dehydrogenase: L2HGDH (110994004).
* Carbamate <=> Carbamoyl phosphate. ATP + Carbamate <=> ADP + Carbamoyl phosphate (R01395, EC 6.3.5.5). Catalysed by carbamoyl-phosphate synthase / aspartate carbamoyltransferase / dihydroorotase: rudimentary.
* Hydrogen selenide <=> Selenophosphoric acid. ATP + Hydrogen selenide + H2O <=> AMP + Selenophosphoric acid + Orthophosphate (R03595, EC 2.7.9.3). Catalysed by selenide, water dikinase: Sps1 (110999926).
* Linoleate <=> Phosphatidylcholine. Phosphatidylcholine + H2O <=> 1-Acyl-sn-glycero-3-phosphocholine + Linoleate (R07064, EC 3.1.1.4). Catalysed by secretory phospholipase A2: GXIVsPLA2, 110998909, 111000927; phospholipase B1, membrane-associated: 111004103; calcium-independent phospholipase A2: iPLA2-VIA.
* Glutaminyl-tRNA <=> L-Glutamine. ATP + L-Glutamine + tRNA(Gln) <=> AMP + Diphosphate + Glutaminyl-tRNA (R03652, EC 6.1.1.18). Catalysed by glutaminyl-tRNA synthetase: GlnRS (110996547).
* L-Dopachrome <=> 5,6-Dihydroxyindole-2-carboxylate (R03673, EC 5.3.3.12). Catalysed by dopachrome tautomerase: Y-fb (110997292), Y-fa (110997307), 123690450, 123690452.
* 5,6-Dihydroxyindole <=> Indole-5,6-quinone. 2 5,6-Dihydroxyindole + Oxygen <=> 2 Indole-5,6-quinone + 2 H2O (R04884, EC 1.14.18.1). Catalysed by tyrosinase: PPO1.
* 2-Dehydro-3-deoxy-L-fuconate <=> L-Fuconate. L-Fuconate <=> 2-Dehydro-3-deoxy-L-fuconate + H2O (R03688, EC 4.2.1.68). Catalysed by L-fuconate dehydratase: 111003915.
* Aminoacetone <=> Methylglyoxal. Aminoacetone + H2O + Oxygen <=> Methylglyoxal + Ammonia + Hydrogen peroxide (R02529, EC 1.4.3.4). Catalysed by monoamine oxidase: shps.
* Tryparedoxin <=> Tryparedoxin disulfide. 2'-Deoxyribonucleoside diphosphate + Tryparedoxin disulfide + H2O <=> Ribonucleoside diphosphate + Tryparedoxin (R08363, EC 1.17.4.1). Catalysed by ribonucleoside-diphosphate reductase subunit M2: RnrS.
* Protein lysine <=> Protein N6-methyl-L-lysine. Protein lysine + S-Adenosyl-L-methionine <=> Protein N6-methyl-L-lysine + S-Adenosyl-L-homocysteine (R03875, EC 2.1.1.354, 2.1.1.355, 2.1.1.356, 2.1.1.357, 2.1.1.359, 2.1.1.360, 2.1.1.361, 2.1.1.367). Catalysed by [histone H3]-lysine9 N-methyltransferase (ecotropic virus integration site 1 protein): 111003498; [histone H3]-lysine4 N-trimethyltransferase ASH1L: ash1 (111004449); [histone H3]-lysine4 N-trimethyltransferase MLL1: trx (110992468); [histone H3]-lysine4 N-trimethyltransferase MLL3: 110995177; [histone H3]-lysine4 N-trimethyltransferase MLL5: upSET (111003219); [histone H3]-lysine9 N-trimethyltransferase SUV39H: Eif2g (110998277); [histone H3]-lysine9 N-trimethyltransferase EHMT: G9a (110991822); [histone H3]-lysine4 N-trimethyltransferase SETD1: Set1 (111004408); [histone H3]-lysine36 N-trimethyltransferase: Set2 (110997817); [histone H3]-lysine4/36 N-trimethyltransferase SMYD: Smyd3 (111000686); [histone H3]-lysine79 N-trimethyltransferase: gpp (110994938); [histone H4]-lysine20 N-methyltransferase SETD8: Set8 (111004357); [histone H3]-lysine27 N-trimethyltransferase EZH2: E(z) (110995414); [histone H3]-lysine36 N-dimethyltransferase NSD1: 110998921.
* Protein N6-methyl-L-lysine <=> Protein N6,N6-dimethyl-L-lysine. S-Adenosyl-L-methionine + Protein N6-methyl-L-lysine <=> S-Adenosyl-L-homocysteine + Protein N6,N6-dimethyl-L-lysine (R04866, EC 2.1.1.354, 2.1.1.355, 2.1.1.356, 2.1.1.357, 2.1.1.359, 2.1.1.360, 2.1.1.362). Catalysed by [histone H3]-lysine4 N-trimethyltransferase ASH1L: ash1; [histone H3]-lysine4 N-trimethyltransferase MLL1: trx; [histone H3]-lysine4 N-trimethyltransferase MLL3: 110995177; [histone H3]-lysine4 N-trimethyltransferase MLL5: upSET; [histone H3]-lysine9 N-trimethyltransferase SUV39H: Eif2g; [histone H3]-lysine9 N-trimethyltransferase EHMT: G9a; [histone H3]-lysine4 N-trimethyltransferase SETD1: Set1; [histone H3]-lysine36 N-trimethyltransferase: Set2; [histone H3]-lysine4/36 N-trimethyltransferase SMYD: Smyd3; [histone H3]-lysine79 N-trimethyltransferase: gpp; [histone H4]-N-methyl-L-lysine20 N-methyltransferase: Hmt4-20 (110992850); [histone H3]-lysine27 N-trimethyltransferase EZH2: E(z); [histone H3]-lysine36 N-dimethyltransferase NSD1: 110998921.
* Protein N6,N6-dimethyl-L-lysine <=> Protein N6,N6,N6-trimethyl-L-lysine. S-Adenosyl-L-methionine + Protein N6,N6-dimethyl-L-lysine <=> S-Adenosyl-L-homocysteine + Protein N6,N6,N6-trimethyl-L-lysine (R04867, EC 2.1.1.354, 2.1.1.355, 2.1.1.356, 2.1.1.359, 2.1.1.360, 2.1.1.366). Catalysed by [histone H3]-lysine4 N-trimethyltransferase ASH1L: ash1; [histone H3]-lysine4 N-trimethyltransferase MLL1: trx; [histone H3]-lysine4 N-trimethyltransferase MLL3: 110995177; [histone H3]-lysine4 N-trimethyltransferase MLL5: upSET; [histone H3]-lysine9 N-trimethyltransferase SUV39H: Eif2g; [histone H3]-lysine9 N-trimethyltransferase EHMT: G9a; [histone H3]-N6,N6-dimethyl-lysine9 N-methyltransferase: egg (110997400), egg (123690471); [histone H3]-lysine4 N-trimethyltransferase SETD1: Set1; [histone H3]-lysine36 N-trimethyltransferase: Set2; [histone H3]-lysine4/36 N-trimethyltransferase SMYD: Smyd3; [histone H3]-lysine79 N-trimethyltransferase: gpp; [histone H3]-lysine27 N-trimethyltransferase EZH2: E(z); [histone H3]-lysine36 N-dimethyltransferase NSD1: 110998921.
* Glutaminyl-tRNA <=> L-Glutamyl-tRNA(Gln). Glutaminyl-tRNA + L-Glutamate + Orthophosphate + ADP <=> L-Glutamyl-tRNA(Gln) + L-Glutamine + ATP + H2O (R03905, EC 6.3.5.7). Catalysed by aspartyl-tRNA(Asn)/glutamyl-tRNA(Gln) amidotransferase subunit A: GatA (110991570); aspartyl-tRNA(Asn)/glutamyl-tRNA(Gln) amidotransferase subunit B: GatB (110991513).
* 3-Hydroxyisovaleryl-CoA <=> 3-Methylcrotonyl-CoA. 3-Hydroxyisovaleryl-CoA <=> 3-Methylcrotonyl-CoA + H2O (R04137, EC 4.2.1.17). Catalysed by enoyl-CoA hydratase: Echs1; enoyl-CoA hydratase / long-chain 3-hydroxyacyl-CoA dehydrogenase: Mtpalpha.
* 2-Acyl-1-alkyl-sn-glycero-3-phosphate <=> 1-Alkyl-2-acylglycerol. 2-Acyl-1-alkyl-sn-glycero-3-phosphate + H2O <=> 1-Alkyl-2-acylglycerol + Orthophosphate (R04162, EC 3.1.3.4). Catalysed by phospholipid phosphatase: 110996273, 110999923, 110999924, 110999925, 110999943, 111001837, 111004244.
* Globoside <=> alpha-D-Galactosyl-(1->4)-beta-D-galactosyl-(1->4)-beta-D-glucosyl-(1<->1)-ceramide. alpha-D-Galactosyl-(1->4)-beta-D-galactosyl-(1->4)-beta-D-glucosyl-(1<->1)-ceramide + N-Acetyl-D-galactosamine <=> Globoside + H2O (R04184, EC 3.2.1.52). Catalysed by hexosaminidase: Hexo2, 110998818, 110998819, 110998820, Hexo1.
